Cardiolipin Biosynthesis CL(22:5(4Z,7Z,10Z,13Z,16Z)/20:5(5Z,8Z,11Z,14Z,17Z)/22:6(4Z,7Z,10Z,13Z,16Z,19Z)/20:3(11Z,14Z,17Z)) (SMP0252446)

Organism: Homo sapiens
Category: Metabolite Pathway / Metabolic

Summary:
Cardiolipin (CL) is an important component of the inner mitochondrial membrane where it constitutes about 20% of the total lipid composition. It is essential for the optimal function of numerous enzymes that are involved in mitochondrial energy metabolism (Wikipedia). Cardiolipin biosynthesis occurs mainly in the mitochondria, but there also exists an alternative synthesis route for CDP-diacylglycerol that takes place in the endoplasmic reticulum. This second route may supplement this pathway. All membrane-localized enzymes are coloured dark green in the image. First, dihydroxyacetone phosphate (or glycerone phosphate) from glycolysis is used by the cytosolic enzyme glycerol-3-phosphate dehydrogenase [NAD(+)] to synthesize sn-glycerol 3-phosphate. Second, the mitochondrial outer membrane enzyme glycerol-3-phosphate acyltransferase esterifies an acyl-group to the sn-1 position of sn-glycerol 3-phosphate to form 1-acyl-sn-glycerol 3-phosphate (lysophosphatidic acid or LPA). Third, the enzyme 1-acyl-sn-glycerol-3-phosphate acyltransferase converts LPA into phosphatidic acid (PA or 1,2-diacyl-sn-glycerol 3-phosphate) by esterifying an acyl-group to the sn-2 position of the glycerol backbone. PA is then transferred to the inner mitochondrial membrane to continue cardiolipin synthesis. Fourth, magnesium-dependent phosphatidate cytidylyltransferase catalyzes the conversion of PA into CDP-diacylglycerol. Fifth, CDP-diacylglycerol--glycerol-3-phosphate 3-phosphatidyltransferase synthesizes phosphatidylglycerophosphate (PGP). Sixth, phosphatidylglycerophosphatase and protein-tyrosine phosphatase dephosphorylates PGP to form phosphatidylglycerol (PG). Last, cardiolipin synthase catalyzes the synthesis of cardiolipin by transferring a phosphatidyl group from a second CDP-diacylglycerol to PG. It requires a divalent metal cation cofactor.

Reactions among these elements:
1. Dihydroxyacetone phosphate + NADH => Glycerol 3-phosphate + NAD; catalyst: Glycerol-3-phosphate dehydrogenase [NAD(+)], cytoplasmic (GPD1)
2. Osbondoyl-CoA + Glycerol 3-phosphate => Coenzyme A + LysoPA(22:5(4Z,7Z,10Z,13Z,16Z)/0:0); catalyst: Glycerol-3-phosphate acyltransferase (GPAM)

Proteins:
Glycerol-3-phosphate dehydrogenase [NAD(+)], cytoplasmic (GPD1, P21695); 1-Acyl-sn-glycerol-3-phosphate acyltransferase epsilon (AGPAT5, Q9NUQ2); Phosphatidate cytidylyltransferase 2 (CDS2, O95674); CDP-diacylglycerol--glycerol-3-phosphate 3-phosphatidyltransferase, mitochondrial (PGS1, Q32NB8); Phosphatidylglycerophosphatase and protein-tyrosine phosphatase 1 (PTPMT1, Q8WUK0); Cardiolipin synthase (CRLS1, Q9UJA2); Glycerol-3-phosphate acyltransferase

Genes in the diagram:
GPAM

Metabolites:
Coenzyme A; Cytidine monophosphate; Cytidine triphosphate; Dihydroxyacetone phosphate; Eicosapentaenoyl-CoA; Glycerol 3-phosphate; Hydrogen Ion; LysoPA(22:5(4Z,7Z,10Z,13Z,16Z)/0:0); NAD; NADH; Osbondoyl-CoA; PA(22:5(4Z,7Z,10Z,13Z,16Z)/20:5(5Z,8Z,11Z,14Z,17Z)); PG(16:0/16:0); Phosphate; Pyrophosphate; Water

References:
PMID 16678169, PMID 21173190, PMID 22409430, PMID 18238778, PMID 24549054, PMID 7772607, PMID 14702039, PMID 17974005